DNA replication - Salmonella enterica subsp. enterica serovar Paratyphi A ATCC9150
KEGG pathway spt03030
Organism: Salmonella enterica subsp. enterica serovar Paratyphi A ATCC9150 (Prokaryotes > Bacteria > Enterobacteria > Salmonella)
Projected from a reference pathway through KEGG orthologs, so not all of it need apply to this organism.
Class: Genetic Information Processing > Replication and repair

A complex network of interacting proteins and enzymes is required for DNA replication. Generally, DNA replication follows a multistep enzymatic pathway. At the DNA replication fork, a DNA helicase (DnaB or MCM complex) precedes the DNA synthetic machinery and unwinds the duplex parental DNA in cooperation with the SSB or RPA. On the leading strand, replication occurs continuously in a 5 to 3 direction, whereas on the lagging strand, DNA replication occurs discontinuously by synthesis and joining of short Okazaki fragments. In prokaryotes, the leading strand replication apparatus consists of a DNA polymerase (pol III core), a sliding clamp (beta), and a clamp loader (gamma delta complex). The DNA primase (DnaG) is needed to form RNA primers. Normally, during replication of the lagging-strand DNA template, an RNA primer is removed either by an RNase H or by the 5 to 3 exonuclease activity of DNA pol I, and the DNA ligase joins the Okazaki fragments. In eukaryotes, three DNA polymerases (alpha, delta, and epsilon) have been identified. DNA primase forms a permanent complex with DNA polymerase alpha. PCNA and RFC function as a clamp and a clamp loader. FEN 1 and RNase H1 remove the RNA from the Okazaki fragments and DNA ligase I joins the DNA.

## Genes
  holE (SPA0993): DNA polymerase III, theta subunit [K02345; EC 2.7.7.7]
  dnaQ (SPA2505): DNA polymerase III epsilon subunit [K02342; EC 2.7.7.7]
  dnaE (SPA0238): DNA polymerase III, alpha chain [K02337; EC 2.7.7.7]
  dnaX (SPA2238): DNA polymerase III subunits gamma and tau [K02343; EC 2.7.7.7]
  holB (SPA1650): DNA polymerase III, delta' subunit [K02341; EC 2.7.7.7]
  holA (SPA2088): DNA polymerase III, delta subunit [K02340; EC 2.7.7.7]
  holD (SPA4371): DNA polymerase III, psi subunit [K02344; EC 2.7.7.7]
  holC (SPA4277): DNA polymerase III, chi subunit [K02339; EC 2.7.7.7]
  dnaN (SPA3681): DNA polymerase III beta-subunit [K02338; EC 2.7.7.7]
  gp12 (SPA2410): DNA replication (helicase) [K02314; EC 5.6.2.3]
  dnaB (SPA4063): replicative DNA helicase [K02314; EC 5.6.2.3]
  dnaG (SPA3078): DNA primase [K02316; EC 2.7.7.101]
  ssb (SPA4072): single-strand DNA-binding protein [K03111]
  rnhA (SPA2506): ribonuclease H [K03469; EC 3.1.26.4]
  rnhB (SPA0237): ribonuclease HII [K03470; EC 3.1.26.4]
  polA (SPA3840): DNA polymerase I [K02335; EC 2.7.7.7]
  ligA (SPA0438): DNA ligase [K01972; EC 6.5.1.2]
  yicF (SPA3591): putative DNA ligase [K01972; EC 6.5.1.2]
